Metabolite Repair in an organism or community that the file does not name
Subsystem of CS_bin_22_pep (JianfengLiu1/Biohydrogen_GEMs_iMeta), a genome-scale metabolic model of an organism or community that the file does not name. It holds 8 reactions and 1 gene.
The model file names no subsystems; reactions are grouped by the subsystem or pathway that their identifiers have in BiGG, VMH, KEGG or MetaCyc, so a group may be only a fragment of its pathway.

1. NADH hydratase
   H2O + Nicotinamide adenine dinucleotide - reduced -> (R)-NADHX  (cytosol)
   Genes: none (spontaneous)

2. NADHX epimerase
   Adenosine 5'-(3-{5-[(2S)-5-carbamoyl-2-hydroxy-3,4-dihydropyridin-1-yl]-5-deoxy-?-D-ribofuranosyl} dihydrogen diphosphate) <-> (R)-NADHX  (cytosol)
   Genes: CS_bin_22_GM000459

3. NADH hydratase
   H2O + Nicotinamide adenine dinucleotide - reduced -> Adenosine 5'-(3-{5-[(2S)-5-carbamoyl-2-hydroxy-3,4-dihydropyridin-1-yl]-5-deoxy-?-D-ribofuranosyl} dihydrogen diphosphate)  (cytosol)
   Genes: none (spontaneous)

4. NADHX dehydratase
   ADP + Adenosine 5'-(3-{5-[(2S)-5-carbamoyl-2-hydroxy-3,4-dihydropyridin-1-yl]-5-deoxy-?-D-ribofuranosyl} dihydrogen diphosphate) -> AMP + H+ + Nicotinamide adenine dinucleotide - reduced + Phosphate  (cytosol)
   Genes: CS_bin_22_GM000459

5. NADPH hydratase
   H2O + Nicotinamide adenine dinucleotide phosphate - reduced -> (R)-NADPHX  (cytosol)
   Genes: none (spontaneous)

6. NADPHX epimerase
   (R)-NADPHX <-> (S)-NADPHX  (cytosol)
   Genes: CS_bin_22_GM000459

7. NADPHX dehydratase
   ADP + (S)-NADPHX -> AMP + H+ + Nicotinamide adenine dinucleotide phosphate - reduced + Phosphate  (cytosol)
   Genes: CS_bin_22_GM000459

8. NADPH hydratase
   H2O + Nicotinamide adenine dinucleotide phosphate - reduced -> (S)-NADPHX  (cytosol)
   Genes: none (spontaneous)